De Novo Triacylglycerol Biosynthesis TG(18:3(9Z,12Z,15Z)/18:3(9Z,12Z,15Z)/20:0) (SMP0067075, PW068085)

Organism: Mus musculus
Category: Metabolite Pathway / Metabolic

Summary:
A triglyceride (TG, triacylglycerol, TAG, or triacylglyceride) is an ester derived from glycerol and three fatty acids. Triglycerides are the main constituents of body fat in humans and other animals, as well as vegetable fat. They are also present in the blood to enable the bidirectional transference of adipose fat and blood glucose from the liver, and are a major component of human skin oils (Wikipedia). De novo biosynthesis of triglycerides is also known as the phosphatidic acid pathway, and it is mainly associated with the liver and adipose tissue. All membrane-localized enzymes are coloured dark green in the image. First, dihydroxyacetone phosphate (or glycerone phosphate) from glycolysis is used by the cytosolic enzyme glycerol-3-phosphate dehydrogenase [NAD(+)] to synthesize sn-glycerol 3-phosphate. Second, the mitochondrial outer membrane enzyme glycerol-3-phosphate acyltransferase esterifies an acyl-group to the sn-1 position of sn-glycerol 3-phosphate to form 1-acyl-sn-glycerol 3-phosphate (lysophosphatidic acid or LPA). The next three steps are localized to the endoplasmic reticulum membrane. The enzyme 1-acyl-sn-glycerol-3-phosphate acyltransferase converts LPA into phosphatidic acid (1,2-diacyl-sn-glycerol 3-phosphate) by esterifying an acyl-group to the sn-2 position of the glycerol backbone. Next, magnesium-dependent phosphatidate phosphatase catalyzes the conversion of phosphatidic acid into diacylglycerol. Last, the enzyme diacylglycerol O-acyltransferase synthesizes triacylglycerol from diacylglycerol and a fatty acyl-CoA.

Reactions and transport:
1. NADH + Dihydroxyacetone phosphate + Hydrogen Ion => NAD + Glycerol 3-phosphate; enzyme: Glycerol-3-phosphate dehydrogenase [NAD(+)], cytoplasmic (Gpd1)
2. alpha-Linolenoyl-CoA + Glycerol 3-phosphate => Coenzyme A + LPA(18:3(9Z,12Z,15Z)/0:0); enzyme: Glycerol-3-phosphate acyltransferase 1, mitochondrial (Gpam)
3. Transport: LPA(18:3(9Z,12Z,15Z)/0:0) [Mitochondrial Outer Membrane] => LPA(18:3(9Z,12Z,15Z)/0:0) [Endoplasmic Reticulum Membrane]
4. alpha-Linolenoyl-CoA + LPA(18:3(9Z,12Z,15Z)/0:0) => Coenzyme A + PA(18:3(9Z,12Z,15Z)/18:3(9Z,12Z,15Z)); enzyme: 1-acyl-sn-glycerol-3-phosphate acyltransferase beta (Agpat2)
5. Water + PA(18:3(9Z,12Z,15Z)/18:3(9Z,12Z,15Z)) => DG(18:3(9Z,12Z,15Z)/18:3(9Z,12Z,15Z)/0:0) + Phosphate; enzyme: Phosphatidate phosphatase LPIN1 (Lpin1)
6. Eicosanoyl-CoA + DG(18:3(9Z,12Z,15Z)/18:3(9Z,12Z,15Z)/0:0) => Coenzyme A + TG(18:3(9Z,12Z,15Z)/18:3(9Z,12Z,15Z)/20:0); enzyme: Diacylglycerol O-acyltransferase 1 (Dgat1)

Linked pathways:
Glycolysis via Dihydroxyacetone phosphate

Proteins:
Diacylglycerol O-acyltransferase 1 (Dgat1, Q9Z2A7); Glycerol-3-phosphate acyltransferase 1, mitochondrial (Gpam, Q61586); Phosphatidate phosphatase LPIN1 (Lpin1, Q91ZP3); 1-acyl-sn-glycerol-3-phosphate acyltransferase beta (Agpat2, Q8K3K7); Glycerol-3-phosphate dehydrogenase [NAD(+)], cytoplasmic (Gpd1, P13707)

Metabolites:
Coenzyme A; DG(18:3(9Z,12Z,15Z)/18:3(9Z,12Z,15Z)/0:0); Dihydroxyacetone phosphate; Eicosanoyl-CoA; Glycerol 3-phosphate; Hydrogen Ion; LPA(18:3(9Z,12Z,15Z)/0:0); NAD; NADH; PA(18:3(9Z,12Z,15Z)/18:3(9Z,12Z,15Z)); Phosphate; TG(18:3(9Z,12Z,15Z)/18:3(9Z,12Z,15Z)/20:0); Water; alpha-Linolenoyl-CoA

References:
PMID 8944226, PMID 3027100, PMID 3755721, PMID 3015943, PMID 11792863, PMID 11138012, PMID 16141072